One subsystem of Generated by homology with MetaCyc database (JunGeng/Microbiota-D3), a genome-scale metabolic model of Acidaminococcus intestini: 18 reactions and 19 genes.

reaction | equation | compartment | EC | gene rule | PMID
lysinemdashtRNA ligase | ATP + L-lysine + LYS-tRNAs -> AMP + Charged-LYS-tRNAs + diphosphate | system | 6.1.1.6 | lysS [WP_009014793.1] | -
valinemdashtRNA ligase | ATP + L-valine + VAL-tRNAs -> AMP + Charged-VAL-tRNAs + diphosphate | system | 6.1.1.9 | NQ562_RS02845 [WP_009015473.1] | -
histidinemdashtRNA ligase | ATP + L-histidine + HIS-tRNAs -> AMP + Charged-HIS-tRNAs + diphosphate | system | 6.1.1.21 | hisS [WP_009015582.1] | -
threoninemdashtRNA ligase | ATP + L-threonine + THR-tRNAs -> AMP + Charged-THR-tRNAs + diphosphate | system | 6.1.1.3 | thrS [WP_009014770.1] | -
glutamatemdashtRNA ligase;glutamyl-tRNAGlu synthetase | ATP + L-glutamate + GLT-tRNAs -> AMP + Charged-GLT-tRNAs + diphosphate | system | 6.1.1.17 | gltX [WP_009015560.1] or gltX [WP_014128378.1] | -
methioninemdashtRNA ligase | ATP + ALA-tRNAs + L-methionine -> AMP + Charged-MET-tRNAs + diphosphate | system | 6.1.1.10 | metG [WP_009015687.1] | -
isoleucinemdashtRNA ligase | ATP + L-isoleucine + ILE-tRNAs -> AMP + Charged-ILE-tRNAs + diphosphate | system | 6.1.1.5 | WP_009014827.1 | -
tryptophanmdashtRNA ligase | ATP + L-tryptophan + TRP-tRNAs -> AMP + Charged-TRP-tRNAs + diphosphate | system | 6.1.1.2 | WP_014128423.1 | -
aspartyl-tRNAAsp synthetase;aspartatemdashtRNA ligase;aspartyl-tRNA synthetase | ASP-tRNAs + ATP + L-aspartate -> AMP + Charged-ASP-tRNAs + diphosphate | system | 6.1.1.12 | aspS [WP_009015581.1] | -
methioninemdashtRNA ligase | ATP + ALA-tRNAs + L-methionine -> AMP + L-methionyl-tRNA(fMet) + diphosphate | system | 6.1.1.10 | metG [WP_009015687.1] | -
alaninemdashtRNA ligase | ALA-tRNAs + ATP + L-alanine -> AMP + Charged-ALA-tRNAs + diphosphate | system | 6.1.1.7 | alaS [WP_009014705.1] | -
phenylalaninemdashtRNA ligase | ATP + L-phenylalanine + PHE-tRNAs -> AMP + Charged-PHE-tRNAs + diphosphate | system | 6.1.1.20 | pheT [WP_009016212.1] or pheS [WP_009016213.1] | -
leucinemdashtRNA ligase | ATP + L-leucine + LEU-tRNAs -> AMP + Charged-LEU-tRNAs + diphosphate | system | 6.1.1.4 | leuS [WP_009014846.1] | -
tyrosinemdashtRNA ligase | ATP + L-tyrosine + TYR-tRNAs -> AMP + Charged-TYR-tRNAs + diphosphate | system | 6.1.1.1 | WP_014128354.1 | -
glycinemdashtRNA ligase | ATP + glycine + GLY-tRNAs -> AMP + Charged-GLY-tRNAs + diphosphate | system | 6.1.1.14 | glyS [WP_009014973.1] or glyQ [WP_009014974.1] | -
L-serine:tRNASer ligase (AMP-forming);seryl-tRNAser synthetase | ATP + L-serine + SER-tRNAs -> AMP + Charged-SER-tRNAs + diphosphate | system | 6.1.1.11 | serS [WP_009015054.1] | -
cysteinemdashtRNA ligase | ATP + L-cysteine + CYS-tRNAs -> AMP + Charged-CYS-tRNAs + diphosphate | system | 6.1.1.16 | cysS [WP_009016179.1] | -
prolinemdashtRNA ligase | ATP + L-proline + PRO-tRNAs -> AMP + Charged-PRO-tRNAs + diphosphate | system | 6.1.1.15 | NQ562_RS04105 [WP_009015744.1] | -

Subsystem: tRNA charging